Alanine and Aspartate Metabolism in Limosilactobacillus reuteri
Subsystem of Lreu_IRT (Lactobacillus_reuteri_MM41A_GEM), a genome-scale metabolic model of Limosilactobacillus reuteri. It holds 7 reactions and 11 genes.
The model file names no subsystems; reactions are grouped by the subsystem or pathway that their identifiers have in BiGG, VMH, KEGG or MetaCyc, so a group may be only a fragment of its pathway.

1. Alanine racemase (ALAR), EC 5.1.1.1
   L-Alanine <=> D-Alanine  (cytosol)
   Genes: LRIRT_RS01305 or b4053_missing
   Rhea 20249, 20250; KEGG R00401; MetaNetX MNXR95693

2. L-alanine transaminase (ALATA_L), EC 2.6.1.2
   2-Oxoglutarate + L-Alanine <=> L-Glutamate + Pyruvate  (cytosol)
   Genes: b2290_missing or LRIRT_RS01820
   Rhea 19453, 19454; KEGG R00258; MetaNetX MNXR95698

3. aspartate transaminase (ASPTA), EC 2.6.1.1
   2-Oxoglutarate + L-Aspartate <=> L-Glutamate + Oxaloacetate  (cytosol)
   Genes: LRIRT_RS01820
   Rhea 21824, 21825; KEGG R00355; MetaNetX MNXR96079

4. Aspartate racemase (ASPR), EC 5.1.1.13
   D-Aspartate <=> L-Aspartate  (cytosol)
   Genes: LRIRT_RS01480
   Rhea 14973, 14974; KEGG R00491; MetaNetX MNXR96097

5. Asparagine synthase (glutamine-hydrolysing) (ASNS1), EC 6.3.5.4
   L-Aspartate + ATP + L-Glutamine + H2O => AMP + L-Asparagine + L-Glutamate + H+ + Diphosphate  (cytosol)
   Genes: (LLMG_RS01910_missing or LRIRT_RS09935) or (LRIRT_RS09935 or lp_3085_missing)
   Rhea 12228, 12229; KEGG R00578; MetaNetX MNXR96059

6. L-asparaginase (ASNN), EC 3.5.1.1, 3.5.1.38, 3.5.5.4
   L-Asparagine + H2O => L-Aspartate + Ammonium  (cytosol)
   Genes: LRIRT_RS09755 or b0828_missing
   Rhea 21016, 21017; KEGG R00485; MetaNetX MNXR96056

7. Asparagine synthetase (ASNS2), EC 6.3.1.1, 6.3.5.4
   L-Aspartate + ATP + Ammonium => AMP + L-Asparagine + H+ + Diphosphate  (cytosol)
   Genes: LRIRT_RS09680 or LRIRT_RS09935
   Rhea 11372, 11373; KEGG R00483; MetaNetX MNXR96060